RA11 (SystemsBioinformatics/pub-data): L-lysine degradation V
Organism: Pseudomonas putida KT2440
4 reactions and 12 genes.

1. ketimine reductase;Delta1-piperideine-2-carboxylate reductase, EC 1.5.1.1
   1-piperideine-2-carboxylate + NADH-P-OR-NOP + 2 H+ → L-pipecolate + NAD(P)+  (system)
   Genes: PP_4431

2. succinyl-CoA-glutarate CoA-transferase, EC 2.8.3.13
   glutarate + succinyl-CoA → glutaryl-CoA + succinate  (system)
   Genes: PP_3393
   Evidence: PMID 1610380

3. alpha-aminoadipate aminotransferase;L-2-aminoadipate aminotransferase;2-aminoadipate-2-oxoglutarate aminotransferase, EC 2.6.1.39
   2-oxoglutarate + L-2-aminoadipate ⇌ 2-oxoadipate + L-glutamate  (system)
   Genes: PP_1109 or PP_2542 or PP_2642 or PP_2948 or PP_3544 or PP_3750 or PP_4197 or PP_5275 or PP_5342

4. D-lysine oxidase, EC 1.4.3.3
   D-lysine + oxygen + H2O → 6-amino-2-oxohexanoate + ammonium + hydrogen peroxide  (system)
   Genes: PP_3596